bin5.fa_assembly.RAST.mdl (vicru93/Community-scale-metabolic-modelling-in-AD): Fructose and mannose metabolism
Organism: an organism or community that the file does not name
4 reactions and 12 genes.
The model file names no subsystems; reactions are grouped by the subsystem or pathway that their identifiers have in BiGG, VMH, KEGG or MetaCyc, so a group may be only a fragment of its pathway.

- L-Fuculose1-phosphate ⇌ Glycerone-phosphate + L-Lactaldehyde in the cytosol. L-Fuculose-1-phosphate lactaldehyde-lyase (EC 4.1.2.17), encoded by bin5.fa_assembly.RAST.CDS.1927 and bin5.fa_assembly.RAST.CDS.1927_mRNA.
- D-fructose-1-phosphate ⇌ Glycerone-phosphate + D-Glyceraldehyde in the cytosol. D-Fructose 1-phosphate D-glyceraldehyde-3-phosphate-lyase (EC 4.1.2.13), encoded by bin5.fa_assembly.RAST.CDS.2827_mRNA and bin5.fa_assembly.RAST.CDS.2574 and bin5.fa_assembly.RAST.CDS.2574_mRNA and bin5.fa_assembly.RAST.CDS.2827 and bin5.fa_assembly.RAST.CDS.8_mRNA and bin5.fa_assembly.RAST.CDS.8.
- ATP + L-Rhamnulose → ADP + H+ + L-Rhamnulose 1-phosphate in the cytosol. ATP:L-rhamnulose 1-phosphotransferase (EC 2.7.1.5), encoded by bin5.fa_assembly.RAST.CDS.1925 and bin5.fa_assembly.RAST.CDS.1925_mRNA.
- L-Fucose ⇌ L-Fuculose in the cytosol. L-fucose aldose-ketose-isomerase (EC 5.3.1.3, 5.3.1.25), encoded by bin5.fa_assembly.RAST.CDS.1926 and bin5.fa_assembly.RAST.CDS.1791.

Genes: bin5.fa_assembly.RAST.CDS.1927, bin5.fa_assembly.RAST.CDS.1927_mRNA, bin5.fa_assembly.RAST.CDS.1925, bin5.fa_assembly.RAST.CDS.1925_mRNA, bin5.fa_assembly.RAST.CDS.2827_mRNA, bin5.fa_assembly.RAST.CDS.2574, bin5.fa_assembly.RAST.CDS.2574_mRNA, bin5.fa_assembly.RAST.CDS.2827, bin5.fa_assembly.RAST.CDS.8_mRNA, bin5.fa_assembly.RAST.CDS.8, bin5.fa_assembly.RAST.CDS.1926, bin5.fa_assembly.RAST.CDS.1791